De Novo Triacylglycerol Biosynthesis TG(14:0/18:0/24:0) (SMP0064058, PW065068)

Organism: Mus musculus
Category: Metabolic

Description:
A triglyceride (TG, triacylglycerol, TAG, or triacylglyceride) is an ester derived from glycerol and three fatty acids. Triglycerides are the main constituents of body fat in humans and other animals, as well as vegetable fat. They are also present in the blood to enable the bidirectional transference of adipose fat and blood glucose from the liver, and are a major component of human skin oils (Wikipedia). De novo biosynthesis of triglycerides is also known as the phosphatidic acid pathway, and it is mainly associated with the liver and adipose tissue. All membrane-localized enzymes are coloured dark green in the image. First, dihydroxyacetone phosphate (or glycerone phosphate) from glycolysis is used by the cytosolic enzyme glycerol-3-phosphate dehydrogenase [NAD(+)] to synthesize sn-glycerol 3-phosphate. Second, the mitochondrial outer membrane enzyme glycerol-3-phosphate acyltransferase esterifies an acyl-group to the sn-1 position of sn-glycerol 3-phosphate to form 1-acyl-sn-glycerol 3-phosphate (lysophosphatidic acid or LPA). The next three steps are localized to the endoplasmic reticulum membrane. The enzyme 1-acyl-sn-glycerol-3-phosphate acyltransferase converts LPA into phosphatidic acid (1,2-diacyl-sn-glycerol 3-phosphate) by esterifying an acyl-group to the sn-2 position of the glycerol backbone. Next, magnesium-dependent phosphatidate phosphatase catalyzes the conversion of phosphatidic acid into diacylglycerol. Last, the enzyme diacylglycerol O-acyltransferase synthesizes triacylglycerol from diacylglycerol and a fatty acyl-CoA.

Proteins:
Diacylglycerol O-acyltransferase 1 (Dgat1, Q9Z2A7); Glycerol-3-phosphate acyltransferase 1, mitochondrial (Gpam, Q61586); Phosphatidate phosphatase LPIN1 (Lpin1, Q91ZP3); 1-acyl-sn-glycerol-3-phosphate acyltransferase beta (Agpat2, Q8K3K7); Glycerol-3-phosphate dehydrogenase [NAD(+)], cytoplasmic (Gpd1, P13707)

Metabolites:
Coenzyme A; DG(14:0/18:0/0:0); Dihydroxyacetone phosphate; Glycerol 3-phosphate; Hydrogen Ion; LPA(14:0/0:0); NAD; NADH; PA(14:0/18:0); Phosphate; Stearoyl-CoA; TG(14:0/18:0/24:0); Tetracosanoyl-CoA; Tetradecanoyl-CoA; Water

Reactions:
1. NADH + Dihydroxyacetone phosphate + Hydrogen Ion => NAD + Glycerol 3-phosphate; catalysed by Glycerol-3-phosphate dehydrogenase [NAD(+)], cytoplasmic (Gpd1)
2. Tetradecanoyl-CoA + Glycerol 3-phosphate => Coenzyme A + LPA(14:0/0:0); catalysed by Glycerol-3-phosphate acyltransferase 1, mitochondrial (Gpam)
3. Transport: LPA(14:0/0:0) [Mitochondrial Outer Membrane] => LPA(14:0/0:0) [Endoplasmic Reticulum Membrane]
4. Stearoyl-CoA + LPA(14:0/0:0) => Coenzyme A + PA(14:0/18:0); catalysed by 1-acyl-sn-glycerol-3-phosphate acyltransferase beta (Agpat2)
5. Water + PA(14:0/18:0) => DG(14:0/18:0/0:0) + Phosphate; catalysed by Phosphatidate phosphatase LPIN1 (Lpin1)
6. Tetracosanoyl-CoA + DG(14:0/18:0/0:0) => Coenzyme A + TG(14:0/18:0/24:0); catalysed by Diacylglycerol O-acyltransferase 1 (Dgat1)

Linked pathways:
Glycolysis via Dihydroxyacetone phosphate